Transport, extracellular in Homo sapiens (part 19 of 20)
Subsystem of Model Exported from COBRA Toolbox (h-escoffier/MetabolicMediaLibrary), a genome-scale metabolic model of Homo sapiens. It holds 2851 reactions and 317 genes.

- Water [cytoplasm] + Adenosine Triphosphate [cytoplasm] + 14,15-Dihete [cytoplasm] -> Proton [cytoplasm] + Adenosine Diphosphate [cytoplasm] + Orthophosphate [cytoplasm] + 14,15-Dihete [extracellular]. Transport of 14, 15-DIHETE, Active Transport, no gene assigned. PMID 24653705, 9831619, 5555776, 23104810. Energy required for efflux of long chain fatty acids. We surmised that E. coli already possesses the ability to secrete FFA via native drug efflux pumps or other transport machinery and sought to identify the genes responsible in this study such that they could be overexpressed to allow improved production of FFA.
- 14,15-Dihete [extracellular] -> 14,15-Dihete [cytoplasm]. Transport of 14, 15-DIHETE, Diffusion, no gene assigned. PMID 17494091, 17164132, 8593700.
- P-Cresol Sulfate [cytoplasm] -> P-Cresol Sulfate [extracellular]. Secretion of P-Cresol Sulfate, no gene assigned. PMID 21343587.
- P-Cresol Sulfate [extracellular] -> P-Cresol Sulfate [cytoplasm]. Uptake of P-Cresol Sulfate, no gene assigned. PMID 21343587.
- 3-Hydroxycinnamic Acid [extracellular] -> 3-Hydroxycinnamic Acid [cytoplasm]. 3-Hydroxycinnamic Acid Uptake, no gene assigned. PMID 12904817.
- 3-Hydroxycinnamic Acid [cytoplasm] -> 3-Hydroxycinnamic Acid [extracellular]. 3-Hydroxycinanmic Acid Secretion, no gene assigned. PMID 12904817.
- 3-Hydroxyphenylpropionic Acid (3-Hppa) [extracellular] -> 3-Hydroxyphenylpropionic Acid (3-Hppa) [cytoplasm]. 3-Hydroxyphenylpropionic Acid Uptake, no gene assigned. PMID 12904817, 12663291.
- 3-Hydroxyphenylpropionic Acid (3-Hppa) [cytoplasm] -> 3-Hydroxyphenylpropionic Acid (3-Hppa) [extracellular]. 3-Hydroxyphenylpropionic Acid Secretion, no gene assigned. PMID 12904817, 12663291.
- L-Normetanephrine [extracellular] <-> L-Normetanephrine [cytoplasm]. Transport of L-Normetanephrine, no gene assigned. PMID 24870542. curation of Harvey. Addition of new rxns to Recon for enabling accurate whole-body physiology. Genes/proteins for the metabolic reactions occurance in the respective organ come from Human proteome data by Kim et al. Corresponding metabolites needed to be mentioned with transport reactions.
- 2 Water [cytoplasm] + 2 Adenosine Triphosphate [cytoplasm] + 3 L-Normetanephrine [cytoplasm] -> 2 Proton [cytoplasm] + 2 Adenosine Diphosphate [cytoplasm] + 2 Orthophosphate [cytoplasm] + 3 L-Normetanephrine [extracellular]. L-Normetanephrine Seceretion via Secretory Vesicle (ATP Driven), no gene assigned. PMID 21749716. taken from RBC model
- Proton [extracellular] + N-Acetylneuraminate [extracellular] -> Proton [cytoplasm] + N-Acetylneuraminate [cytoplasm]. N-Acetylneuraminate Proton Symport, no gene assigned. PMID 21749716. taken from RBC model
- N-Acetylneuraminate [cytoplasm] -> N-Acetylneuraminate [extracellular]. N-Acetylneuraminate Export, no gene assigned. PMID 25901891. Systematic prediction of health-relevant human-microbial co-metabolism through a computational framework
- Ethanolamine [extracellular] <-> Ethanolamine [cytoplasm]. Ethanolamine Transport via Diffusion, Extracellular, no gene assigned. PMID 21749716. taken from RBC model
- Ethanolamine [cytoplasm] -> Ethanolamine [extracellular]. Ethanolamine Export, no gene assigned. PMID 25901891, 11454933. Systematic prediction of health-relevant human-microbial co-metabolism through a computational framework. Suggests faciliated diffusion.
- 2 Sodium [extracellular] + (S)-3-Aminoisobutyric Acid [extracellular] <-> 2 Sodium [cytoplasm] + (S)-3-Aminoisobutyric Acid [cytoplasm]. 3-Amino-Isobutyrate Transport, Sodium Symport, no gene assigned. PMID 21501141, 15058382, 18195088. transport mechanism similar to 4-Aminobutyrate (GABA) is assumed.
- Proton [extracellular] + (S)-3-Aminoisobutyric Acid [extracellular] <-> Proton [cytoplasm] + (S)-3-Aminoisobutyric Acid [cytoplasm]. 3-Amino-Isobutyrate Transport, Proton Symport, no gene assigned. PMID 21501141, 15058382, 18195088. transport mechanism similar to 4-Aminobutyrate (GABA) is assumed.
- (S)-3-Aminoisobutyric Acid [cytoplasm] -> (S)-3-Aminoisobutyric Acid [extracellular]. HMR_8090, no gene assigned.
- Water [cytoplasm] + Adenosine Triphosphate [cytoplasm] + 1-Alkyl 2-Lysoglycerol 3-Phosphocholine [cytoplasm] -> Proton [cytoplasm] + Adenosine Diphosphate [cytoplasm] + Orthophosphate [cytoplasm] + 1-Alkyl 2-Lysoglycerol 3-Phosphocholine [extracellular]. 1-Alkyl 2-Acylglycerol 3-Phosphocholine Transport (EC 3.6.3.44, 3.6.3.1), encoded by ABCB4 or ABCA1 or ATP8B1 or ATP8B2 or ATP10A. PMID 9070263, 11355874, 25947375.
- 1-Alkyl 2-Lysoglycerol 3-Phosphocholine [extracellular] -> 1-Alkyl 2-Lysoglycerol 3-Phosphocholine [cytoplasm]. 1-Alkyl 2-Acylglycerol 3-Phosphocholine Transport, Vescicular, no gene assigned. PMID 10856719. vescicular transport of phospholipids into the cell
- Digalactosylceramidesulfate [cytoplasm] -> Digalactosylceramidesulfate [extracellular]. Transport of Digalactosylceramidesulfate, no gene assigned. When situated in a membrane, sphingolipids first of all can diffuse as monomers in four directions. If we do not take into account the motions of the entire molecule that do not result in transport, like the rotation around their longitudinal axis and the wobble (279), sphingolipids can diffuse laterally in the two-dimensional plane of the membrane
- Digalactosylceramidesulfate [extracellular] -> Digalactosylceramidesulfate [cytoplasm]. Extracellular Transport of Digalactosylceramidesulfate, Vescicular Transport, no gene assigned. PMID 11581500, 10856719. vescicular transport of sphingolipids for incorporation into the cell membrane
- Water [cytoplasm] + Adenosine Triphosphate [cytoplasm] + Digalactosylceramidesulfate [cytoplasm] -> Proton [cytoplasm] + Adenosine Diphosphate [cytoplasm] + Orthophosphate [cytoplasm] + Digalactosylceramidesulfate [extracellular]. Extracellular Transport of Digalactosylceramidesulfate, Active Transport (EC 3.6.3.44), encoded by ABCB1 or ABCC1. When situated in a membrane, sphingolipids first of all can diffuse as monomers in four directions. If we do not take into account the motions of the entire molecule that do not result in transport, like the rotation around their longitudinal axis and the wobble (279), sphingolipids can diffuse laterally in the two-dimensional plane of the membrane
- Water [cytoplasm] + Adenosine Triphosphate [cytoplasm] + 1-Alkyl 2-Acteylglycerol 3-Phosphocholine [cytoplasm] -> Proton [cytoplasm] + Adenosine Diphosphate [cytoplasm] + Orthophosphate [cytoplasm] + 1-Alkyl 2-Acteylglycerol 3-Phosphocholine [extracellular]. Transport of 1-Alkyl 2-Acteylglycerol 3-Phosphocholine (EC 3.6.3.44, 3.6.3.1), encoded by ABCB4 or ABCA1 or ATP8B1 or ATP8B2 or ATP10A. PMID 9070263, 11355874, 25947375.
- 1-Alkyl 2-Acteylglycerol 3-Phosphocholine [extracellular] -> 1-Alkyl 2-Acteylglycerol 3-Phosphocholine [cytoplasm]. 1-Alkyl 2-Acteylglycerol 3-Phosphocholine Transport, Vescicular, no gene assigned. PMID 10856719. vescicular transport of phospholipids into the cell
- 1-Phosphatidyl-1D-Myo-Inositol [cytoplasm] -> 1-Phosphatidyl-1D-Myo-Inositol [extracellular]. Transport of 1-Phosphatidyl-1D-Myo-Inositol, no gene assigned. PMID 8145081. The data also clearly demonstrate that the efficiency of Fe and Zn transfer across the epithelial barrier can be decreased by lesser phosphorylated derivatives of IPo- This effect is largely dependent on the degree of phosphorylation of inositol. Finally, the results raise the possibility that intestinal cells may take up inositol phosphate-metal complexes that require cellular metabolism before the micronutrients can be transferred across the basolateral surface to complete the process of absorption.
- 1-Phosphatidyl-1D-Myo-Inositol [extracellular] -> 1-Phosphatidyl-1D-Myo-Inositol [cytoplasm]. Transport of 1-Phosphatidyl-1D-Myo-Inositol, Vescicular (EC 3.6.3.44, 3.6.3.1), no gene assigned. PMID 10856719. vescicular transport of phospholipids into the cell
- 1-Palmitoylglycerophosphoinositol [cytoplasm] -> 1-Palmitoylglycerophosphoinositol [extracellular]. Transport of 1-Palmitoylglycerophosphoinositol, no gene assigned. PMID 8145081. The data also clearly demonstrate that the efficiency of Fe and Zn transfer across the epithelial barrier can be decreased by lesser phosphorylated derivatives of IPo- This effect is largely dependent on the degree of phosphorylation of inositol. Finally, the results raise the possibility that intestinal cells may take up inositol phosphate-metal complexes that require cellular metabolism before the micronutrients can be transferred across the basolateral surface to complete the process of absorption.
- 1-Palmitoylglycerophosphoinositol [extracellular] -> 1-Palmitoylglycerophosphoinositol [cytoplasm]. Transport of 1-Palmitoylglycerophosphoinositol, Vescicular, no gene assigned. PMID 10856719. vescicular transport of phospholipids into the cell
- 1-Arachidonoylglycerophosphoinositol [cytoplasm] -> 1-Arachidonoylglycerophosphoinositol [extracellular]. Transport of 1-Arachidonoylglycerophosphoinositol, no gene assigned. PMID 8145081. The data also clearly demonstrate that the efficiency of Fe and Zn transfer across the epithelial barrier can be decreased by lesser phosphorylated derivatives of IPo- This effect is largely dependent on the degree of phosphorylation of inositol. Finally, the results raise the possibility that intestinal cells may take up inositol phosphate-metal complexes that require cellular metabolism before the micronutrients can be transferred across the basolateral surface to complete the process of absorption.
- 1-Arachidonoylglycerophosphoinositol [extracellular] -> 1-Arachidonoylglycerophosphoinositol [cytoplasm]. Transport of 1-Arachidonoylglycerophosphoinositol, Vescicular, no gene assigned. PMID 10856719. vescicular transport of phospholipids into the cell
- 1-Stearoylglycerophosphoinositol [cytoplasm] -> 1-Stearoylglycerophosphoinositol [extracellular]. Transport of 1-Stearoylglycerophosphoinositol, no gene assigned. PMID 8145081. The data also clearly demonstrate that the efficiency of Fe and Zn transfer across the epithelial barrier can be decreased by lesser phosphorylated derivatives of IPo- This effect is largely dependent on the degree of phosphorylation of inositol. Finally, the results raise the possibility that intestinal cells may take up inositol phosphate-metal complexes that require cellular metabolism before the micronutrients can be transferred across the basolateral surface to complete the process of absorption.
- 1-Stearoylglycerophosphoinositol [extracellular] -> 1-Stearoylglycerophosphoinositol [cytoplasm]. Transport of 1-Stearoylglycerophosphoinositol, Vescicular, no gene assigned. PMID 10856719. vescicular transport of phospholipids into the cell
- Water [cytoplasm] + Adenosine Triphosphate [cytoplasm] + 1-Docosahexenoylglycerophosphocholine (Delta 4, 7, 10, 13, 16, 19), Sn1-Lpc (22:6) [cytoplasm] -> Proton [cytoplasm] + Adenosine Diphosphate [cytoplasm] + Orthophosphate [cytoplasm] + 1-Docosahexenoylglycerophosphocholine (Delta 4, 7, 10, 13, 16, 19), Sn1-Lpc (22:6) [extracellular]. Transport of 1-Docosahexenoylglycerophosphocholine (Delta 4, 7, 10, 13, 16, 19), Sn1-Lpc (22:6) (EC 3.6.3.44, 3.6.3.1), encoded by ABCB4 or ABCA1 or ATP8B1 or ATP8B2 or ATP10A. PMID 9070263, 11355874, 25947375.
- 1-Docosahexenoylglycerophosphocholine (Delta 4, 7, 10, 13, 16, 19), Sn1-Lpc (22:6) [extracellular] -> 1-Docosahexenoylglycerophosphocholine (Delta 4, 7, 10, 13, 16, 19), Sn1-Lpc (22:6) [cytoplasm]. Transport of 1-Docosahexenoylglycerophosphocholine (Delta 4, 7, 10, 13, 16, 19), Sn1-Lpc (22:6), Vescicular (EC 3.6.3.44, 3.6.3.1), no gene assigned. PMID 10856719. vescicular transport of phospholipids into the cell
- Water [cytoplasm] + Adenosine Triphosphate [cytoplasm] + 2-Linoleoylglycerophosphocholine [cytoplasm] -> Proton [cytoplasm] + Adenosine Diphosphate [cytoplasm] + Orthophosphate [cytoplasm] + 2-Linoleoylglycerophosphocholine [extracellular]. Transport of 2-Linoleoylglycerophosphocholine (EC 3.6.3.44, 3.6.3.1), encoded by ABCB4 or ABCA1 or ATP8B1 or ATP8B2 or ATP10A. PMID 9070263, 11355874, 25947375.
- 2-Linoleoylglycerophosphocholine [extracellular] -> 2-Linoleoylglycerophosphocholine [cytoplasm]. Transport of 2-Linoleoylglycerophosphocholine, Vescicular, no gene assigned. PMID 10856719. vescicular transport of phospholipids into the cell
- Water [cytoplasm] + Adenosine Triphosphate [cytoplasm] + 2-Oleoylglycerophosphocholine [cytoplasm] -> Proton [cytoplasm] + Adenosine Diphosphate [cytoplasm] + Orthophosphate [cytoplasm] + 2-Oleoylglycerophosphocholine [extracellular]. Transport of 2-Oleoylglycerophosphocholine (EC 3.6.3.44, 3.6.3.1), encoded by ABCB4 or ABCA1 or ATP8B1 or ATP8B2 or ATP10A. PMID 9070263, 11355874, 25947375.
- 2-Oleoylglycerophosphocholine [extracellular] -> 2-Oleoylglycerophosphocholine [cytoplasm]. Transport of 2-Oleoylglycerophosphocholine, Vescicular, no gene assigned. PMID 10856719. vescicular transport of phospholipids into the cell
- Water [cytoplasm] + Adenosine Triphosphate [cytoplasm] + 2-Stearoylglycerophosphocholine [cytoplasm] -> Proton [cytoplasm] + Adenosine Diphosphate [cytoplasm] + Orthophosphate [cytoplasm] + 2-Stearoylglycerophosphocholine [extracellular]. Transport of 2-Stearoylglycerophosphocholine (EC 3.6.3.44, 3.6.3.1), encoded by ABCB4 or ABCA1 or ATP8B1 or ATP8B2 or ATP10A. PMID 9070263, 11355874, 25947375.
- 2-Stearoylglycerophosphocholine [extracellular] -> 2-Stearoylglycerophosphocholine [cytoplasm]. Transport of 2-Stearoylglycerophosphocholine, Vescicular, no gene assigned. PMID 10856719. vescicular transport of phospholipids into the cell
- Water [cytoplasm] + Adenosine Triphosphate [cytoplasm] + 1-Arachidonoyl-Glycero-3-Phosphocholine [cytoplasm] -> Proton [cytoplasm] + Adenosine Diphosphate [cytoplasm] + Orthophosphate [cytoplasm] + 1-Arachidonoyl-Glycero-3-Phosphocholine [extracellular]. Transport of 1-Arachidonoyl-Glycero-3-Phosphocholine (EC 3.6.3.44, 3.6.3.1), encoded by ABCB4 or ABCA1 or ATP8B1 or ATP8B2 or ATP10A. PMID 9070263, 11355874, 25947375.
- 1-Arachidonoyl-Glycero-3-Phosphocholine [extracellular] -> 1-Arachidonoyl-Glycero-3-Phosphocholine [cytoplasm]. Transport of 1-Arachidonoyl-Glycero-3-Phosphocholine, Vescicular, no gene assigned. PMID 10856719. vescicular transport of phospholipids into the cell
- Water [cytoplasm] + Adenosine Triphosphate [cytoplasm] + 1-Docosahexaenoylglycerophosphocholine [cytoplasm] -> Proton [cytoplasm] + Adenosine Diphosphate [cytoplasm] + Orthophosphate [cytoplasm] + 1-Docosahexaenoylglycerophosphocholine [extracellular]. Transport of 1-Docosahexaenoylglycerophosphocholine (EC 3.6.3.44, 3.6.3.1), encoded by ABCB4 or ABCA1 or ATP8B1 or ATP8B2 or ATP10A. PMID 9070263, 11355874, 25947375.
- 1-Docosahexaenoylglycerophosphocholine [extracellular] -> 1-Docosahexaenoylglycerophosphocholine [cytoplasm]. Transport of 1-Docosahexaenoylglycerophosphocholine, Vescicular, no gene assigned. PMID 10856719. vescicular transport of phospholipids into the cell
- Water [cytoplasm] + Adenosine Triphosphate [cytoplasm] + 1-Eicosadienoylglycerophosphocholine (Delta 11,14) [cytoplasm] -> Proton [cytoplasm] + Adenosine Diphosphate [cytoplasm] + Orthophosphate [cytoplasm] + 1-Eicosadienoylglycerophosphocholine (Delta 11,14) [extracellular]. Transport of 1-Eicosadienoylglycerophosphocholine (Delta 11, 14) (EC 3.6.3.44, 3.6.3.1), encoded by ABCB4 or ABCA1 or ATP8B1 or ATP8B2 or ATP10A. PMID 9070263, 11355874, 25947375.
- 1-Eicosadienoylglycerophosphocholine (Delta 11,14) [extracellular] -> 1-Eicosadienoylglycerophosphocholine (Delta 11,14) [cytoplasm]. Transport of 1-Eicosadienoylglycerophosphocholine (Delta 11, 14), Vescicular, no gene assigned. PMID 10856719. vescicular transport of phospholipids into the cell
- Water [cytoplasm] + Adenosine Triphosphate [cytoplasm] + 1-Eicosatrienoylglycerophosphocholine (Delta 11, 14, 17) [cytoplasm] -> Proton [cytoplasm] + Adenosine Diphosphate [cytoplasm] + Orthophosphate [cytoplasm] + 1-Eicosatrienoylglycerophosphocholine (Delta 11, 14, 17) [extracellular]. Transport of 1-Eicosatrienoylglycerophosphocholine (Delta 11, 14, 17) (EC 3.6.3.44, 3.6.3.1), encoded by ABCB4 or ABCA1 or ATP8B1 or ATP8B2 or ATP10A. PMID 9070263, 11355874, 25947375.
- 1-Eicosatrienoylglycerophosphocholine (Delta 11, 14, 17) [extracellular] -> 1-Eicosatrienoylglycerophosphocholine (Delta 11, 14, 17) [cytoplasm]. Transport of 1-Eicosatrienoylglycerophosphocholine (Delta 11, 14, 17), Vescicular, no gene assigned. PMID 10856719. vescicular transport of phospholipids into the cell
- Water [cytoplasm] + Adenosine Triphosphate [cytoplasm] + 1-Heptadecanoylglycerophosphocholine [cytoplasm] -> Proton [cytoplasm] + Adenosine Diphosphate [cytoplasm] + Orthophosphate [cytoplasm] + 1-Heptadecanoylglycerophosphocholine [extracellular]. Transport of 1-Heptadecanoylglycerophosphocholine (EC 3.6.3.44, 3.6.3.1), encoded by ABCB4 or ABCA1 or ATP8B1 or ATP8B2 or ATP10A. PMID 9070263, 11355874, 25947375.
- 1-Heptadecanoylglycerophosphocholine [extracellular] -> 1-Heptadecanoylglycerophosphocholine [cytoplasm]. Transport of 1-Heptadecanoylglycerophosphocholine, Vescicular, no gene assigned. PMID 10856719. vescicular transport of phospholipids into the cell
- Water [cytoplasm] + Adenosine Triphosphate [cytoplasm] + 1-Linoleoylglycerophosphocholine (Delta 9,12) [cytoplasm] -> Proton [cytoplasm] + Adenosine Diphosphate [cytoplasm] + Orthophosphate [cytoplasm] + 1-Linoleoylglycerophosphocholine (Delta 9,12) [extracellular]. Transport of 1-Linoleoylglycerophosphocholine (Delta 9, 12) (EC 3.6.3.44, 3.6.3.1), encoded by ABCB4 or ABCA1 or ATP8B1 or ATP8B2 or ATP10A. PMID 9070263, 11355874, 25947375.
- 1-Linoleoylglycerophosphocholine (Delta 9,12) [extracellular] -> 1-Linoleoylglycerophosphocholine (Delta 9,12) [cytoplasm]. Transport of 1-Linoleoylglycerophosphocholine (Delta 9, 12), Vescicular (EC 3.6.3.44, 3.6.3.1), no gene assigned. PMID 10856719. vescicular transport of phospholipids into the cell
- Water [cytoplasm] + Adenosine Triphosphate [cytoplasm] + 1-Myristoylglycerophosphocholine [cytoplasm] -> Proton [cytoplasm] + Adenosine Diphosphate [cytoplasm] + Orthophosphate [cytoplasm] + 1-Myristoylglycerophosphocholine [extracellular]. Transport of 1-Myristoylglycerophosphocholine (EC 3.6.3.44, 3.6.3.1), encoded by ABCB4 or ABCA1 or ATP8B1 or ATP8B2 or ATP10A. PMID 9070263, 11355874, 25947375.
- 1-Myristoylglycerophosphocholine [extracellular] -> 1-Myristoylglycerophosphocholine [cytoplasm]. Transport of 1-Myristoylglycerophosphocholine, Vescicular, no gene assigned. PMID 10856719. vescicular transport of phospholipids into the cell
- Water [cytoplasm] + Adenosine Triphosphate [cytoplasm] + 1-Pentadecanoylglycerophosphocholine, Sn1-Lpc (15:0) [cytoplasm] -> Proton [cytoplasm] + Adenosine Diphosphate [cytoplasm] + Orthophosphate [cytoplasm] + 1-Pentadecanoylglycerophosphocholine, Sn1-Lpc (15:0) [extracellular]. Transport of 1-Pentadecanoylglycerophosphocholine, Sn1-Lpc (15:0) (EC 3.6.3.44, 3.6.3.1), encoded by ABCB4 or ABCA1 or ATP8B1 or ATP8B2 or ATP10A. PMID 9070263, 11355874, 25947375.
- 1-Pentadecanoylglycerophosphocholine, Sn1-Lpc (15:0) [extracellular] -> 1-Pentadecanoylglycerophosphocholine, Sn1-Lpc (15:0) [cytoplasm]. Transport of 1-Pentadecanoylglycerophosphocholine, Sn1-Lpc (15:0), Vescicular, no gene assigned. PMID 10856719. vescicular transport of phospholipids into the cell
- Water [cytoplasm] + Adenosine Triphosphate [cytoplasm] + 1-Octadeca-Trienoylglycerophosphocholine, Sn1-Lpc (18:3, Delta 9, 12, 15) [cytoplasm] -> Proton [cytoplasm] + Adenosine Diphosphate [cytoplasm] + Orthophosphate [cytoplasm] + 1-Octadeca-Trienoylglycerophosphocholine, Sn1-Lpc (18:3, Delta 9, 12, 15) [extracellular]. Transport of 1-Octadeca-Trienoylglycerophosphocholine, Sn1-Lpc (18:3, Delta 9, 12, 15) (EC 3.6.3.44, 3.6.3.1), encoded by ABCB4 or ABCA1 or ATP8B1 or ATP8B2 or ATP10A. PMID 9070263, 11355874, 25947375.
- 1-Octadeca-Trienoylglycerophosphocholine, Sn1-Lpc (18:3, Delta 9, 12, 15) [extracellular] -> 1-Octadeca-Trienoylglycerophosphocholine, Sn1-Lpc (18:3, Delta 9, 12, 15) [cytoplasm]. Transport of 1-Octadeca-Trienoylglycerophosphocholine, Sn1-Lpc (18:3, Delta 9, 12, 15), Vescicular, no gene assigned. PMID 10856719. vescicular transport of phospholipids into the cell
- Water [cytoplasm] + Adenosine Triphosphate [cytoplasm] + 1-Octadeca-Trienoylglycerophosphocholine, Sn1-Lpc (18:3, Delta 6, 9, 12) [cytoplasm] -> Proton [cytoplasm] + Adenosine Diphosphate [cytoplasm] + Orthophosphate [cytoplasm] + 1-Octadeca-Trienoylglycerophosphocholine, Sn1-Lpc (18:3, Delta 6, 9, 12) [extracellular]. Transport of 1-Octadeca-Trienoylglycerophosphocholine, Sn1-Lpc (18:3, Delta 6, 9, 12) (EC 3.6.3.44, 3.6.3.1), encoded by ABCB4 or ABCA1 or ATP8B1 or ATP8B2 or ATP10A. PMID 9070263, 11355874, 25947375.
- 1-Octadeca-Trienoylglycerophosphocholine, Sn1-Lpc (18:3, Delta 6, 9, 12) [extracellular] -> 1-Octadeca-Trienoylglycerophosphocholine, Sn1-Lpc (18:3, Delta 6, 9, 12) [cytoplasm]. Transport of 1-Octadeca-Trienoylglycerophosphocholine, Sn1-Lpc (18:3, Delta 6, 9, 12), Vescicular, no gene assigned. PMID 10856719. vescicular transport of phospholipids into the cell
- Water [cytoplasm] + Adenosine Triphosphate [cytoplasm] + 1-Nonadecanoylglycerophosphocholine, Sn1-Lpc (19:0) [cytoplasm] -> Proton [cytoplasm] + Adenosine Diphosphate [cytoplasm] + Orthophosphate [cytoplasm] + 1-Nonadecanoylglycerophosphocholine, Sn1-Lpc (19:0) [extracellular]. Transport of 1-NoNADecanoylglycerophosphocholine, Sn1-Lpc (19:0) (EC 3.6.3.44, 3.6.3.1), encoded by ABCB4 or ABCA1 or ATP8B1 or ATP8B2 or ATP10A. PMID 9070263, 11355874, 25947375.
- 1-Nonadecanoylglycerophosphocholine, Sn1-Lpc (19:0) [extracellular] -> 1-Nonadecanoylglycerophosphocholine, Sn1-Lpc (19:0) [cytoplasm]. Transport of 1-NoNADecanoylglycerophosphocholine, Sn1-Lpc (19:0), Vescicular (EC 3.6.3.44, 3.6.3.1), no gene assigned. PMID 10856719. vescicular transport of phospholipids into the cell
- Water [cytoplasm] + Adenosine Triphosphate [cytoplasm] + 1-Eicosenoylglycerophosphocholine (Delta 11) ,Sn1-Lpc (20:1) [cytoplasm] -> Proton [cytoplasm] + Adenosine Diphosphate [cytoplasm] + Orthophosphate [cytoplasm] + 1-Eicosenoylglycerophosphocholine (Delta 11) ,Sn1-Lpc (20:1) [extracellular]. Transport of 1-Eicosenoylglycerophosphocholine (Delta 11) , Sn1-Lpc (20:1) (EC 3.6.3.44, 3.6.3.1), encoded by ABCB4 or ABCA1 or ATP8B1 or ATP8B2 or ATP10A. PMID 9070263, 11355874, 25947375.
- 1-Eicosenoylglycerophosphocholine (Delta 11) ,Sn1-Lpc (20:1) [extracellular] -> 1-Eicosenoylglycerophosphocholine (Delta 11) ,Sn1-Lpc (20:1) [cytoplasm]. Transport of 1-Eicosenoylglycerophosphocholine (Delta 11) , Sn1-Lpc (20:1), Vescicular (EC 3.6.3.44, 3.6.3.1), no gene assigned. PMID 10856719. vescicular transport of phospholipids into the cell
- Water [cytoplasm] + Adenosine Triphosphate [cytoplasm] + 1-Dihomo-Linolenoylglycerophosphocholine (20:3, Delta 8, 11, 14), Lysopc A C20:3 [cytoplasm] -> Proton [cytoplasm] + Adenosine Diphosphate [cytoplasm] + Orthophosphate [cytoplasm] + 1-Dihomo-Linolenoylglycerophosphocholine (20:3, Delta 8, 11, 14), Lysopc A C20:3 [extracellular]. Transport of 1-Dihomo-Linolenoylglycerophosphocholine (20:3, Delta 8, 11, 14), Lysopc A C20:3 (EC 3.6.3.44, 3.6.3.1), encoded by ABCB4 or ABCA1 or ATP8B1 or ATP8B2 or ATP10A. PMID 9070263, 11355874, 25947375.
- 1-Dihomo-Linolenoylglycerophosphocholine (20:3, Delta 8, 11, 14), Lysopc A C20:3 [extracellular] -> 1-Dihomo-Linolenoylglycerophosphocholine (20:3, Delta 8, 11, 14), Lysopc A C20:3 [cytoplasm]. Transport of 1-Dihomo-Linolenoylglycerophosphocholine (20:3, Delta 8, 11, 14), Lysopc A C20:3, Vescicular (EC 3.6.3.44, 3.6.3.1), no gene assigned. PMID 10856719. vescicular transport of phospholipids into the cell
- Water [cytoplasm] + Adenosine Triphosphate [cytoplasm] + 1-Eicosatetraenoylglycerophosphocholine (Delta 8, 11, 14, 17), Sn1-Lpc (20:4) [cytoplasm] -> Proton [cytoplasm] + Adenosine Diphosphate [cytoplasm] + Orthophosphate [cytoplasm] + 1-Eicosatetraenoylglycerophosphocholine (Delta 8, 11, 14, 17), Sn1-Lpc (20:4) [extracellular]. Transport of 1-Eicosatetraenoylglycerophosphocholine (Delta 8, 11, 14, 17), Sn1-Lpc (20:4) (EC 3.6.3.44, 3.6.3.1), encoded by ABCB4 or ABCA1 or ATP8B1 or ATP8B2 or ATP10A. PMID 9070263, 11355874, 25947375.
- 1-Eicosatetraenoylglycerophosphocholine (Delta 8, 11, 14, 17), Sn1-Lpc (20:4) [extracellular] -> 1-Eicosatetraenoylglycerophosphocholine (Delta 8, 11, 14, 17), Sn1-Lpc (20:4) [cytoplasm]. Transport of 1-Eicosatetraenoylglycerophosphocholine (Delta 8, 11, 14, 17), Sn1-Lpc (20:4), Vescicular (EC 3.6.3.44, 3.6.3.1), no gene assigned. PMID 10856719. vescicular transport of phospholipids into the cell
- Water [cytoplasm] + Adenosine Triphosphate [cytoplasm] + 1-Eicosapentenoylglycerophosphocholine (Delta 5, 8, 11, 14, 17), Sn1-Lpc (20:5) [cytoplasm] -> Proton [cytoplasm] + Adenosine Diphosphate [cytoplasm] + Orthophosphate [cytoplasm] + 1-Eicosapentenoylglycerophosphocholine (Delta 5, 8, 11, 14, 17), Sn1-Lpc (20:5) [extracellular]. Transport of 1-Eicosapentenoylglycerophosphocholine (Delta 5, 8, 11, 14, 17), Sn1-Lpc (20:5) (EC 3.6.3.44, 3.6.3.1), encoded by ABCB4 or ABCA1 or ATP8B1 or ATP8B2 or ATP10A. PMID 9070263, 11355874, 25947375.
- 1-Eicosapentenoylglycerophosphocholine (Delta 5, 8, 11, 14, 17), Sn1-Lpc (20:5) [extracellular] -> 1-Eicosapentenoylglycerophosphocholine (Delta 5, 8, 11, 14, 17), Sn1-Lpc (20:5) [cytoplasm]. Transport of 1-Eicosapentenoylglycerophosphocholine (Delta 5, 8, 11, 14, 17), Sn1-Lpc (20:5), Vescicular (EC 3.6.3.44, 3.6.3.1), no gene assigned. PMID 10856719. vescicular transport of phospholipids into the cell
- Water [cytoplasm] + Adenosine Triphosphate [cytoplasm] + 1-Docosatetraenoylglycerophosphocholine (Delta 7, 10, 13, 16), Sn1-Lpc (22:4) [cytoplasm] -> Proton [cytoplasm] + Adenosine Diphosphate [cytoplasm] + Orthophosphate [cytoplasm] + 1-Docosatetraenoylglycerophosphocholine (Delta 7, 10, 13, 16), Sn1-Lpc (22:4) [extracellular]. Transport of 1-Docosatetraenoylglycerophosphocholine (Delta 7, 10, 13, 16), Sn1-Lpc (22:4) (EC 3.6.3.44, 3.6.3.1), encoded by ABCB4 or ABCA1 or ATP8B1 or ATP8B2 or ATP10A. PMID 9070263, 11355874, 25947375.
- 1-Docosatetraenoylglycerophosphocholine (Delta 7, 10, 13, 16), Sn1-Lpc (22:4) [extracellular] -> 1-Docosatetraenoylglycerophosphocholine (Delta 7, 10, 13, 16), Sn1-Lpc (22:4) [cytoplasm]. Transport of 1-Docosatetraenoylglycerophosphocholine (Delta 7, 10, 13, 16), Sn1-Lpc (22:4), Vescicular (EC 3.6.3.44, 3.6.3.1), no gene assigned. PMID 10856719. vescicular transport of phospholipids into the cell
- Water [cytoplasm] + Adenosine Triphosphate [cytoplasm] + 1-Docosapentenoylglycerophosphocholine (Delta 7, 10, 13, 16, 19), Sn1-Lpc (22:5)-W3 [cytoplasm] -> Proton [cytoplasm] + Adenosine Diphosphate [cytoplasm] + Orthophosphate [cytoplasm] + 1-Docosapentenoylglycerophosphocholine (Delta 7, 10, 13, 16, 19), Sn1-Lpc (22:5)-W3 [extracellular]. Transport of 1-Docosapentenoylglycerophosphocholine (Delta 7, 10, 13, 16, 19), Sn1-Lpc (22:5)-W3 (EC 3.6.3.44, 3.6.3.1), encoded by ABCB4 or ABCA1 or ATP8B1 or ATP8B2 or ATP10A. PMID 9070263, 11355874, 25947375.
- 1-Docosapentenoylglycerophosphocholine (Delta 7, 10, 13, 16, 19), Sn1-Lpc (22:5)-W3 [extracellular] -> 1-Docosapentenoylglycerophosphocholine (Delta 7, 10, 13, 16, 19), Sn1-Lpc (22:5)-W3 [cytoplasm]. Transport of 1-Docosapentenoylglycerophosphocholine (Delta 7, 10, 13, 16, 19), Sn1-Lpc (22:5)-W3, Vescicular (EC 3.6.3.44, 3.6.3.1), no gene assigned. PMID 10856719. vescicular transport of phospholipids into the cell
- Water [cytoplasm] + Adenosine Triphosphate [cytoplasm] + 1-Docosapentenoylglycerophosphocholine (Delta 4, 7, 10, 13, 16), Sn1-Lpc (22:5)-W6 [cytoplasm] -> Proton [cytoplasm] + Adenosine Diphosphate [cytoplasm] + Orthophosphate [cytoplasm] + 1-Docosapentenoylglycerophosphocholine (Delta 4, 7, 10, 13, 16), Sn1-Lpc (22:5)-W6 [extracellular]. Transport of 1-Docosapentenoylglycerophosphocholine (Delta 4, 7, 10, 13, 16), Sn1-Lpc (22:5)-W6 (EC 3.6.3.44, 3.6.3.1), encoded by ABCB4 or ABCA1 or ATP8B1 or ATP8B2 or ATP10A. PMID 9070263, 11355874, 25947375.
- 1-Docosapentenoylglycerophosphocholine (Delta 4, 7, 10, 13, 16), Sn1-Lpc (22:5)-W6 [extracellular] -> 1-Docosapentenoylglycerophosphocholine (Delta 4, 7, 10, 13, 16), Sn1-Lpc (22:5)-W6 [cytoplasm]. Transport of 1-Docosapentenoylglycerophosphocholine (Delta 4, 7, 10, 13, 16), Sn1-Lpc (22:5)-W6, Vescicular (EC 3.6.3.44, 3.6.3.1), no gene assigned. PMID 10856719. vescicular transport of phospholipids into the cell
- Water [cytoplasm] + Adenosine Triphosphate [cytoplasm] + 1-Lignocericylglycerophosphocholine (24:0), Lysopc A C24 [cytoplasm] -> Proton [cytoplasm] + Adenosine Diphosphate [cytoplasm] + Orthophosphate [cytoplasm] + 1-Lignocericylglycerophosphocholine (24:0), Lysopc A C24 [extracellular]. Transport of 1-Lignocericylglycerophosphocholine (24:0), Lysopc A C24 (EC 3.6.3.44, 3.6.3.1), encoded by ABCB4 or ABCA1 or ATP8B1 or ATP8B2 or ATP10A. PMID 9070263, 11355874, 25947375.
- 1-Lignocericylglycerophosphocholine (24:0), Lysopc A C24 [extracellular] -> 1-Lignocericylglycerophosphocholine (24:0), Lysopc A C24 [cytoplasm]. Transport of 1-Lignocericylglycerophosphocholine (24:0), Lysopc A C24, Vescicular (EC 3.6.3.44, 3.6.3.1), no gene assigned. PMID 10856719. vescicular transport of phospholipids into the cell
- Water [cytoplasm] + Adenosine Triphosphate [cytoplasm] + 1-Oleoylglycerophosphocholine (Delta 9) [cytoplasm] -> Proton [cytoplasm] + Adenosine Diphosphate [cytoplasm] + Orthophosphate [cytoplasm] + 1-Oleoylglycerophosphocholine (Delta 9) [extracellular]. Transport of 1-Oleoylglycerophosphocholine (Delta 9) (EC 3.6.3.44, 3.6.3.1), encoded by ABCB4 or ABCA1 or ATP8B1 or ATP8B2 or ATP10A. PMID 9070263, 11355874, 25947375.
- 1-Oleoylglycerophosphocholine (Delta 9) [extracellular] -> 1-Oleoylglycerophosphocholine (Delta 9) [cytoplasm]. Transport of 1-Oleoylglycerophosphocholine (Delta 9), Vescicular (EC 3.6.3.44, 3.6.3.1), no gene assigned. PMID 10856719. vescicular transport of phospholipids into the cell
- Water [cytoplasm] + Adenosine Triphosphate [cytoplasm] + 1-Palmitoleoylglycerophosphocholine (Delta 9) [cytoplasm] -> Proton [cytoplasm] + Adenosine Diphosphate [cytoplasm] + Orthophosphate [cytoplasm] + 1-Palmitoleoylglycerophosphocholine (Delta 9) [extracellular]. Transport of 1-Palmitoleoylglycerophosphocholine (Delta 9) (EC 3.6.3.44, 3.6.3.1), encoded by ABCB4 or ABCA1 or ATP8B1 or ATP8B2 or ATP10A. PMID 9070263, 11355874, 25947375.
- 1-Palmitoleoylglycerophosphocholine (Delta 9) [extracellular] -> 1-Palmitoleoylglycerophosphocholine (Delta 9) [cytoplasm]. Transport of 1-Palmitoleoylglycerophosphocholine (Delta 9), Vescicular (EC 3.6.3.44, 3.6.3.1), no gene assigned. PMID 10856719. vescicular transport of phospholipids into the cell
- Water [cytoplasm] + Adenosine Triphosphate [cytoplasm] + 1-Stearoylglycerophosphocholine [cytoplasm] -> Proton [cytoplasm] + Adenosine Diphosphate [cytoplasm] + Orthophosphate [cytoplasm] + 1-Stearoylglycerophosphocholine [extracellular]. Transport of 1-Stearoylglycerophosphocholine (EC 3.6.3.44, 3.6.3.1), encoded by ABCB4 or ABCA1 or ATP8B1 or ATP8B2 or ATP10A. PMID 9070263, 11355874, 25947375.
- 1-Stearoylglycerophosphocholine [extracellular] -> 1-Stearoylglycerophosphocholine [cytoplasm]. Transport of 1-Stearoylglycerophosphocholine, Vescicular (EC 3.6.3.44, 3.6.3.1), no gene assigned. PMID 10856719. vescicular transport of phospholipids into the cell
- Water [cytoplasm] + Adenosine Triphosphate [cytoplasm] + 1-Didecanoylglycerophosphoethanolamine (C12:0 Pe) [cytoplasm] -> Proton [cytoplasm] + Adenosine Diphosphate [cytoplasm] + Orthophosphate [cytoplasm] + 1-Didecanoylglycerophosphoethanolamine (C12:0 Pe) [extracellular]. Transport of 1-Didecanoylglycerophosphoethanolamine (C12:0 Pe) (EC 3.6.3.1), encoded by ATP11A or ATP11C. PMID 25947375.
- 1-Didecanoylglycerophosphoethanolamine (C12:0 Pe) [extracellular] -> 1-Didecanoylglycerophosphoethanolamine (C12:0 Pe) [cytoplasm]. Transport of 1-Didecanoylglycerophosphoethanolamine (C12:0 Pe), Vescicular (EC 3.6.3.44, 3.6.3.1), no gene assigned. PMID 10856719. vescicular transport of phospholipids into the cell
- Water [cytoplasm] + Adenosine Triphosphate [cytoplasm] + 1-Tridecanoylglycerophosphoethanolamine (C13:0 Pe) [cytoplasm] -> Proton [cytoplasm] + Adenosine Diphosphate [cytoplasm] + Orthophosphate [cytoplasm] + 1-Tridecanoylglycerophosphoethanolamine (C13:0 Pe) [extracellular]. Transport of 1-Tridecanoylglycerophosphoethanolamine (C13:0 Pe) (EC 3.6.3.1), encoded by ATP11A or ATP11C. PMID 25947375.
- 1-Tridecanoylglycerophosphoethanolamine (C13:0 Pe) [extracellular] -> 1-Tridecanoylglycerophosphoethanolamine (C13:0 Pe) [cytoplasm]. Transport of 1-Tridecanoylglycerophosphoethanolamine (C13:0 Pe), Vescicular (EC 3.6.3.44, 3.6.3.1), no gene assigned. PMID 10856719. vescicular transport of phospholipids into the cell
- Water [cytoplasm] + Adenosine Triphosphate [cytoplasm] + 1-Myristoylglycerophosphoethanolamine (C14:0 Pe) [cytoplasm] -> Proton [cytoplasm] + Adenosine Diphosphate [cytoplasm] + Orthophosphate [cytoplasm] + 1-Myristoylglycerophosphoethanolamine (C14:0 Pe) [extracellular]. Transport of 1-Myristoylglycerophosphoethanolamine (C14:0 Pe) (EC 3.6.3.1), encoded by ATP11A or ATP11C. PMID 25947375.
- 1-Myristoylglycerophosphoethanolamine (C14:0 Pe) [extracellular] -> 1-Myristoylglycerophosphoethanolamine (C14:0 Pe) [cytoplasm]. Transport of 1-Myristoylglycerophosphoethanolamine (C14:0 Pe), Vescicular (EC 3.6.3.44, 3.6.3.1), no gene assigned. PMID 10856719. vescicular transport of phospholipids into the cell
- Water [cytoplasm] + Adenosine Triphosphate [cytoplasm] + 1-Pentadecanoylglycerophosphoethanolamine (C15:0 Pe) [cytoplasm] -> Proton [cytoplasm] + Adenosine Diphosphate [cytoplasm] + Orthophosphate [cytoplasm] + 1-Pentadecanoylglycerophosphoethanolamine (C15:0 Pe) [extracellular]. Transport of 1-Pentadecanoylglycerophosphoethanolamine (C15:0 Pe) (EC 3.6.3.1), encoded by ATP11A or ATP11C. PMID 25947375.
- 1-Pentadecanoylglycerophosphoethanolamine (C15:0 Pe) [extracellular] -> 1-Pentadecanoylglycerophosphoethanolamine (C15:0 Pe) [cytoplasm]. Transport of 1-Pentadecanoylglycerophosphoethanolamine (C15:0 Pe), Vescicular (EC 3.6.3.44, 3.6.3.1), no gene assigned. PMID 10856719. vescicular transport of phospholipids into the cell
- Water [cytoplasm] + Adenosine Triphosphate [cytoplasm] + 1-Hexadecenoylglycerophosphoethanolamine (C16:1 Pe, Delta 9) [cytoplasm] -> Proton [cytoplasm] + Adenosine Diphosphate [cytoplasm] + Orthophosphate [cytoplasm] + 1-Hexadecenoylglycerophosphoethanolamine (C16:1 Pe, Delta 9) [extracellular]. Transport of 1-Hexadecenoylglycerophosphoethanolamine (C16:1 Pe, Delta 9) (EC 3.6.3.1), encoded by ATP11A or ATP11C. PMID 25947375.
- 1-Hexadecenoylglycerophosphoethanolamine (C16:1 Pe, Delta 9) [extracellular] -> 1-Hexadecenoylglycerophosphoethanolamine (C16:1 Pe, Delta 9) [cytoplasm]. Transport of 1-Hexadecenoylglycerophosphoethanolamine (C16:1 Pe, Delta 9), Vescicular (EC 3.6.3.44, 3.6.3.1), no gene assigned. PMID 10856719. vescicular transport of phospholipids into the cell
- Water [cytoplasm] + Adenosine Triphosphate [cytoplasm] + 1-Heptadecanoylglycerophosphoethanolamine (C17:0 Pe) [cytoplasm] -> Proton [cytoplasm] + Adenosine Diphosphate [cytoplasm] + Orthophosphate [cytoplasm] + 1-Heptadecanoylglycerophosphoethanolamine (C17:0 Pe) [extracellular]. Transport of 1-Heptadecanoylglycerophosphoethanolamine (C17:0 Pe) (EC 3.6.3.1), encoded by ATP11A or ATP11C. PMID 25947375.
- 1-Heptadecanoylglycerophosphoethanolamine (C17:0 Pe) [extracellular] -> 1-Heptadecanoylglycerophosphoethanolamine (C17:0 Pe) [cytoplasm]. Transport of 1-Heptadecanoylglycerophosphoethanolamine (C17:0 Pe), Vescicular (EC 3.6.3.44, 3.6.3.1), no gene assigned. PMID 10856719. vescicular transport of phospholipids into the cell
- Water [cytoplasm] + Adenosine Triphosphate [cytoplasm] + 1-Eicosatrienoylglycerophosphoethanolamine (Delta 11, 14, 17), Lpe (20:3) [cytoplasm] -> Proton [cytoplasm] + Adenosine Diphosphate [cytoplasm] + Orthophosphate [cytoplasm] + 1-Eicosatrienoylglycerophosphoethanolamine (Delta 11, 14, 17), Lpe (20:3) [extracellular]. 1-Eicosatrienoylglycerophosphoethanolamine (Delta 11, 14, 17), Lpe (20:3) (EC 3.6.3.1), encoded by ATP11A or ATP11C. PMID 25947375.
- 1-Eicosatrienoylglycerophosphoethanolamine (Delta 11, 14, 17), Lpe (20:3) [extracellular] -> 1-Eicosatrienoylglycerophosphoethanolamine (Delta 11, 14, 17), Lpe (20:3) [cytoplasm]. 1-Eicosatrienoylglycerophosphoethanolamine (Delta 11, 14, 17), Lpe (20:3), Vescicular (EC 3.6.3.44, 3.6.3.1), no gene assigned. PMID 10856719. vescicular transport of phospholipids into the cell
- Water [cytoplasm] + Adenosine Triphosphate [cytoplasm] + 1-Docosahexenoylglyceroethanolamine (Delta 4, 7, 10, 13, 16, 19), Lpe (22:6) [cytoplasm] -> Proton [cytoplasm] + Adenosine Diphosphate [cytoplasm] + Orthophosphate [cytoplasm] + 1-Docosahexenoylglyceroethanolamine (Delta 4, 7, 10, 13, 16, 19), Lpe (22:6) [extracellular]. Transport of 1-Docosahexenoylglyceroethanolamine (Delta 4, 7, 10, 13, 16, 19), Lpe (22:6) (EC 3.6.3.1), encoded by ATP11A or ATP11C. PMID 25947375.
- 1-Docosahexenoylglyceroethanolamine (Delta 4, 7, 10, 13, 16, 19), Lpe (22:6) [extracellular] -> 1-Docosahexenoylglyceroethanolamine (Delta 4, 7, 10, 13, 16, 19), Lpe (22:6) [cytoplasm]. Transport of 1-Docosahexenoylglyceroethanolamine (Delta 4, 7, 10, 13, 16, 19), Lpe (22:6), Vescicular (EC 3.6.3.44, 3.6.3.1), no gene assigned. PMID 10856719. vescicular transport of phospholipids into the cell
- Water [cytoplasm] + Adenosine Triphosphate [cytoplasm] + 2-Linoleoylglycerophosphoethanolamine [cytoplasm] -> Proton [cytoplasm] + Adenosine Diphosphate [cytoplasm] + Orthophosphate [cytoplasm] + 2-Linoleoylglycerophosphoethanolamine [extracellular]. Transport of 2-Linoleoylglycerophosphoethanolamine (EC 3.6.3.1), encoded by ATP11A or ATP11C. PMID 25947375.